Pathway: Novobiocin biosynthesis - Helicobacter pylori PeCan18
KEGG pathway hca00401
Organism: Helicobacter pylori PeCan18 (Prokaryotes > Bacteria > Campylobacterota > Helicobacter)
Genes are placed on KEGG's reference pathway by orthology. The organism may not use every step.
Class: Metabolism > Biosynthesis of other secondary metabolites

[Reactions]
* L-Tyrosine <=> 3-(4-Hydroxyphenyl)pyruvate. L-Tyrosine + 2-Oxoglutarate <=> 3-(4-Hydroxyphenyl)pyruvate + L-Glutamate (R00734, EC 2.6.1.1). Catalysed by aspartate aminotransferase: HPPC18_03260.
* Prephenate => 3-(4-Hydroxyphenyl)pyruvate. Prephenate + NAD+ <=> 3-(4-Hydroxyphenyl)pyruvate + CO2 + NADH + H+ (R01728, EC 1.3.1.12). Catalysed by prephenate dehydrogenase: HPPC18_07620.
